One subsystem of AGORA2 Escherichia coli 2785200, a genome-scale metabolic model of Escherichia coli 2785200, version 2.01: 12 reactions and 17 genes.

1. Alanine Racemase, EC 5.1.1.1
   L-alanine <=> D-alanine  (cytosol)
   Genes: 1116016.3.4703.peg
   Rhea 20252; KEGG R00401; MetaNetX MNXR95693

2. D-alanine--D-alanine ligase (EC 6.3.2.4)
   2 D-alanine + ATP => ADP + D-Alanyl-D-alanine + H+ + phosphate  (cytosol)
   MetaNetX MNXR614

3. D-Amino acid dehydrogenase, EC 1.4.99.1
   D-alanine + FAD + H2O => FADH2 + Ammonium + Pyruvate  (cytosol)
   Genes: WP_001266908.1 or EC2785200_RS08645
   MetaNetX MNXR82105

4. N-Acetyl-L-Aspartate Amidohydrolase, EC 3.5.1.15
   N-acetyl-L-aspartate(2-) + H2O => Acetate + L-aspartate  (cytosol)
   Genes: EC2785200_RS11660
   MetaNetX MNXR101806

5. Argininosuccinate Synthase, EC 6.3.4.5
   L-aspartate + ATP + L-citrulline => AMP + N(omega)-(L-Arginino)succinate + H+ + Diphosphate  (cytosol)
   Genes: 1116016.3.3727_23.peg
   Rhea 10935; KEGG R01954; MetaNetX MNXR95949

6. Argininosuccinate Lyase, EC 4.3.2.1
   N(omega)-(L-Arginino)succinate <=> L-arginine + Fumarate  (cytosol)
   Genes: 1116016.3.1656_25.peg or 1116016.3.4616_26.peg
   Rhea 24023; KEGG R01086; MetaNetX MNXR95948

7. Asparagine Synthase (Glutamine-Hydrolysing), EC 6.3.5.4
   L-aspartate + ATP + L-glutamine + H2O => AMP + L-asparagine + L-glutamate + H+ + Diphosphate  (cytosol)
   Genes: 1116016.3.1041_11.peg
   Rhea 12231; KEGG R00578; MetaNetX MNXR96059

8. L Aspartate ammonia ligase ADP forming
   L-aspartate + ATP + Ammonium <=> ADP + L-asparagine + H+ + phosphate  (cytosol)
   Genes: WP_001723912.1 or EC2785200_RS17890
   MetaNetX MNXR93660

9. L-Asparagine Amidohydrolase / Cyanoamino Acid Metabolism / Nitrogen Metabolism Ec:3.5.1.1 Ec:3.5.1.38
   L-asparagine + H2O => L-aspartate + Ammonium  (cytosol)
   Genes: 1116016.3.2286_16.peg or 1116016.3.3479_15.peg
   MetaNetX MNXR81754

10. asparagine synthetase, EC 6.3.1.1
   L-aspartate + ATP + Ammonium => AMP + L-asparagine + H+ + Diphosphate  (cytosol)
   Genes: 1116016.3.4404.peg
   MetaNetX MNXR81756

11. L-aspartase, EC 4.3.1.1
   L-aspartate => Fumarate + Ammonium  (cytosol)
   Genes: WP_000069437.1 or EC2785200_RS24150
   Rhea 16604; KEGG R00490; MetaNetX MNXR96099

12. Aspartate Transaminase, EC 2.6.1.1
   2-Oxoglutarate + L-aspartate <=> L-glutamate + Oxaloacetate  (cytosol)
   Genes: 1116016.3.1378.peg or 1116016.3.5039.peg
   Rhea 21827; KEGG R00355; MetaNetX MNXR96079

Subsystem: Alanine and aspartate metabolism